One subsystem of new_model_v2 (LewisLabUCSD/celegans_reconciliation), a genome-scale metabolic model of an organism or community that the file does not name: 3 reactions and 5 genes.

reaction | equation | compartment | EC | gene rule | PMID
ATP:sedoheptulose 7-phosphate | ATP + sedoheptulose <=> ADP + H+ + Sedoheptulose 7-phosphate | cytosol | - | T25C8.1 | -
ATP:Sedoheptulose 7-phosphate 1-phosphotransferase | ATP + Sedoheptulose 7-phosphate => ADP + H+ + Sedoheptulose 1,7-bisphosphate | cytosol | - | C50F4.2 or Y71H10A.1 | -
Sedoheptulose 1,7-bisphosphate D-glyceraldehyde-3-phosphate-lyase | Sedoheptulose 1,7-bisphosphate <=> Dihydroxyacetone phosphate + D-Erythrose 4-phosphate | cytosol | - | F01F1.12 or T05D4.1 | -

Subsystem: Pentose phosphate pathway (indirect)